Citric Acid Cycle in an organism or community that the file does not name
Subsystem of jmc_AM1_KO_renamed (jeremymchacon/comets_protocols), a genome-scale metabolic model of an organism or community that the file does not name. It holds 8 reactions.
The model file names no subsystems; reactions are grouped by the subsystem or pathway that their identifiers have in BiGG, VMH, KEGG or MetaCyc, so a group may be only a fragment of its pathway.

reaction | equation | compartment | EC | gene rule | PMID
Succinyl-CoA synthetase (ADP-forming) | ATP C10H12N5O13P3 + CoA + Succinate <=> ADP C10H12N5O10P2 + Phosphate + Succinyl-CoA | cytosol | 6.2.1.5 | - | -
Succinate dehydrogenase | FAD + Succinate <=> FADH2 + Fumarate | cytosol | 1.3.5.1 | - | -
Fumarase | Fumarate + H2O <=> mal-L | cytosol | 4.2.1.2 | - | -
Malate dehydrogenase | mal-L + NAD+ <=> H+ + NADH + Oxaloacetate | cytosol | 1.1.1.299, 1.1.1.37 | - | -
Citrate synthase | Oxaloacetate + Acetyl-CoA + H2O => Citrate + CoA + H+ | cytosol | 2.3.3.1, 2.3.3.16, 2.3.3.3 | - | -
Aconitate hydratase | Citrate <=> Isocitrate | cytosol | 4.2.1.3 | - | -
ICDHy | Isocitrate + NADP+ <=> 2-Oxoglutarate + CO2 + NADPH | cytosol | - | - | -
Malate dehydrogenase (ubiquinone 8 as acceptor) | mal-L + ubq8 => Oxaloacetate + ubq8h2 | cytosol | - | - | -